# Cardiolipin Biosynthesis CL(i-15:0/i-19:0/i-21:0/i-21:0) (PW613254)

Organism: Bos taurus
Category: Metabolic
Propagated by homology from PW496401

## Summary
Cardiolipin (CL) is an important component of the inner mitochondrial membrane where it constitutes about 20% of the total lipid composition. It is essential for the optimal function of numerous enzymes that are involved in mitochondrial energy metabolism (Wikipedia). Cardiolipin biosynthesis occurs mainly in the mitochondria, but there also exists an alternative synthesis route for CDP-diacylglycerol that takes place in the endoplasmic reticulum. This second route may supplement this pathway. All membrane-localized enzymes are coloured dark green in the image. First, dihydroxyacetone phosphate (or glycerone phosphate) from glycolysis is used by the cytosolic enzyme glycerol-3-phosphate dehydrogenase [NAD(+)] to synthesize sn-glycerol 3-phosphate. Second, the mitochondrial outer membrane enzyme glycerol-3-phosphate acyltransferase esterifies an acyl-group to the sn-1 position of sn-glycerol 3-phosphate to form 1-acyl-sn-glycerol 3-phosphate (lysophosphatidic acid or LPA). Third, the enzyme 1-acyl-sn-glycerol-3-phosphate acyltransferase converts LPA into phosphatidic acid (PA or 1,2-diacyl-sn-glycerol 3-phosphate) by esterifying an acyl-group to the sn-2 position of the glycerol backbone. PA is then transferred to the inner mitochondrial membrane to continue cardiolipin synthesis. Fourth, magnesium-dependent phosphatidate cytidylyltransferase catalyzes the conversion of PA into CDP-diacylglycerol. Fifth, CDP-diacylglycerol--glycerol-3-phosphate 3-phosphatidyltransferase synthesizes phosphatidylglycerophosphate (PGP). Sixth, phosphatidylglycerophosphatase and protein-tyrosine phosphatase dephosphorylates PGP to form phosphatidylglycerol (PG). Last, cardiolipin synthase catalyzes the synthesis of cardiolipin by transferring a phosphatidyl group from a second CDP-diacylglycerol to PG. It requires a divalent metal cation cofactor.

## Proteins
Glycerol-3-phosphate dehydrogenase [NAD(+)], cytoplasmic (GPD1, Q5EA88); Glycerol-3-phosphate dehydrogenase [NAD(+)], cytoplasmic (GPD1, Q2HJE6); Phosphatidate cytidylyltransferase 2 (CDS2, A0JNC1); CDP-diacylglycerol--glycerol-3-phosphate 3-phosphatidyltransferase, mitochondrial (PGS1, Q2KJ28); Glycerol-3-phosphate acyltransferase; 1-Acyl-sn-glycerol-3-phosphate acyltransferase epsilon; Phosphatidylglycerophosphatase and protein-tyrosine phosphatase 1; Cardiolipin synthase

## Genes in the diagram
GPAM, AGPAT4, PTPMT1, CRLS1

## Metabolites
CDP-DG(i-15:0/i-19:0); CDP-DG(i-21:0/i-21:0); Coenzyme A; Cytidine monophosphate; Cytidine triphosphate; Dihydroxyacetone phosphate; Glycerol 3-phosphate; Hydrogen Ion; Isononadecanoyl-CoA; Isopentadecanoyl-CoA; LysoPA(i-15:0/0:0); NAD; NADH; PG(16:0/16:0); Phosphate; Pyrophosphate; Water

## Reactions among these elements
1. Dihydroxyacetone phosphate + NADH => Glycerol 3-phosphate + NAD; catalyst: Glycerol-3-phosphate dehydrogenase [NAD(+)], cytoplasmic (GPD1)
2. Isopentadecanoyl-CoA + Glycerol 3-phosphate => Coenzyme A + LysoPA(i-15:0/0:0); catalyst: Glycerol-3-phosphate acyltransferase